Histidine metabolism in an organism or community that the file does not name
Subsystem of Acacae.tcds.top4.gramPosN.cim8.manual (NoraBeier/cAAMsGEMs_of_SIHUMIx), a genome-scale metabolic model of an organism or community that the file does not name. It holds 9 reactions and 10 genes.
The model file names no subsystems; reactions are grouped by the subsystem or pathway that their identifiers have in BiGG, VMH, KEGG or MetaCyc, so a group may be only a fragment of its pathway.

reaction | equation | compartment | EC | gene rule | PMID
HISTP: Histidinol-phosphatase | H2O + L-Histidinol phosphate -> L-Histidinol + Phosphate | cytosol | 3.1.3.15 | lcl_CP036345_1_prot_QMW71728_1_2105 | -
HISTD: Histidinol dehydrogenase | H2O + L-Histidinol + 2 Nicotinamide adenine dinucleotide -> 3 H+ + L-Histidine + 2 Nicotinamide adenine dinucleotide - reduced | cytosol | 1.1.1.23 | lcl_CP036345_1_prot_QMW71520_1_1883 | -
PRPPS: Phosphoribosylpyrophosphate synthetase | ATP + Alpha-D-Ribose 5-phosphate <-> AMP + H+ + 5-Phospho-alpha-D-ribose 1-diphosphate | cytosol | 2.7.6.1 | lcl_CP036345_1_prot_QMW69974_1_220 or lcl_CP036345_1_prot_QMW72902_1_3386 | -
ATPPRT: ATP phosphoribosyltransferase | ATP + 5-Phospho-alpha-D-ribose 1-diphosphate -> Diphosphate + 1-(5-Phosphoribosyl)-ATP | cytosol | 2.4.2.17 | lcl_CP036345_1_prot_QMW71521_1_1884 | -
PRATPP: Phosphoribosyl-ATP pyrophosphatase | H2O + 1-(5-Phosphoribosyl)-ATP -> H+ + Diphosphate + 1-(5-Phosphoribosyl)-AMP | cytosol | 3.6.1.31 | lcl_CP036345_1_prot_QMW71518_1_1881 | -
PRAMPC: Phosphoribosyl-AMP cyclohydrolase | H2O + 1-(5-Phosphoribosyl)-AMP -> 1-(5-Phosphoribosyl)-5-[(5-phosphoribosylamino)methylideneamino]imidazole-4-carboxamide | cytosol | 3.5.4.19 | lcl_CP036345_1_prot_QMW71518_1_1881 | -
PRMICI: 1-(5-phosphoribosyl)-5-[(5-phosphoribosylamino)methylideneamino)imidazole-4-carboxamide isomerase | 1-(5-Phosphoribosyl)-5-[(5-phosphoribosylamino)methylideneamino]imidazole-4-carboxamide <-> 5-[(5-phospho-1-deoxyribulos-1-ylamino)methylideneamino]-1-(5-phosphoribosyl)imidazole-4-carboxamide | cytosol | 5.3.1.16 | lcl_CP036345_1_prot_QMW70035_1_286 | -
IG3PS: Imidazole-glycerol-3-phosphate synthase | L-Glutamine + 5-[(5-phospho-1-deoxyribulos-1-ylamino)methylideneamino]-1-(5-phosphoribosyl)imidazole-4-carboxamide -> 5-Amino-1-(5-Phospho-D-ribosyl)imidazole-4-carboxamide + D-erythro-1-(Imidazol-4-yl)glycerol 3-phosphate + L-Glutamate + H+ | cytosol | 2.4.2.-, 4.1.3.- | lcl_CP036345_1_prot_QMW70896_1_1213 or lcl_CP036345_1_prot_QMW70897_1_1214 or (lcl_CP036345_1_prot_QMW70896_1_1213 and lcl_CP036345_1_prot_QMW70897_1_1214) | -
IGPDH: Imidazoleglycerol-phosphate dehydratase | D-erythro-1-(Imidazol-4-yl)glycerol 3-phosphate -> H2O + 3-(Imidazol-4-yl)-2-oxopropyl phosphate | cytosol | 4.2.1.19 | lcl_CP036345_1_prot_QMW71519_1_1882 | -

Genes: lcl_CP036345_1_prot_QMW71521_1_1884, lcl_CP036345_1_prot_QMW71520_1_1883, lcl_CP036345_1_prot_QMW71728_1_2105, lcl_CP036345_1_prot_QMW70896_1_1213, lcl_CP036345_1_prot_QMW70897_1_1214, lcl_CP036345_1_prot_QMW71519_1_1882, lcl_CP036345_1_prot_QMW71518_1_1881, lcl_CP036345_1_prot_QMW70035_1_286, lcl_CP036345_1_prot_QMW69974_1_220, lcl_CP036345_1_prot_QMW72902_1_3386